Cardiolipin Biosynthesis CL(22:5(7Z,10Z,13Z,16Z,19Z)/16:1(9Z)/22:5(4Z,7Z,10Z,13Z,16Z)/16:1(9Z)) (SMP0237078)

Organism: Homo sapiens
Category: Metabolite Pathway / Metabolic

Summary:
Cardiolipin (CL) is an important component of the inner mitochondrial membrane where it constitutes about 20% of the total lipid composition. It is essential for the optimal function of numerous enzymes that are involved in mitochondrial energy metabolism (Wikipedia). Cardiolipin biosynthesis occurs mainly in the mitochondria, but there also exists an alternative synthesis route for CDP-diacylglycerol that takes place in the endoplasmic reticulum. This second route may supplement this pathway. All membrane-localized enzymes are coloured dark green in the image. First, dihydroxyacetone phosphate (or glycerone phosphate) from glycolysis is used by the cytosolic enzyme glycerol-3-phosphate dehydrogenase [NAD(+)] to synthesize sn-glycerol 3-phosphate. Second, the mitochondrial outer membrane enzyme glycerol-3-phosphate acyltransferase esterifies an acyl-group to the sn-1 position of sn-glycerol 3-phosphate to form 1-acyl-sn-glycerol 3-phosphate (lysophosphatidic acid or LPA). Third, the enzyme 1-acyl-sn-glycerol-3-phosphate acyltransferase converts LPA into phosphatidic acid (PA or 1,2-diacyl-sn-glycerol 3-phosphate) by esterifying an acyl-group to the sn-2 position of the glycerol backbone. PA is then transferred to the inner mitochondrial membrane to continue cardiolipin synthesis. Fourth, magnesium-dependent phosphatidate cytidylyltransferase catalyzes the conversion of PA into CDP-diacylglycerol. Fifth, CDP-diacylglycerol--glycerol-3-phosphate 3-phosphatidyltransferase synthesizes phosphatidylglycerophosphate (PGP). Sixth, phosphatidylglycerophosphatase and protein-tyrosine phosphatase dephosphorylates PGP to form phosphatidylglycerol (PG). Last, cardiolipin synthase catalyzes the synthesis of cardiolipin by transferring a phosphatidyl group from a second CDP-diacylglycerol to PG. It requires a divalent metal cation cofactor.

Reactions among these elements:
1. Dihydroxyacetone phosphate + NADH => Glycerol 3-phosphate + NAD; catalysed by Glycerol-3-phosphate dehydrogenase [NAD(+)], cytoplasmic (GPD1)
2. Clupanodonoyl-CoA + Glycerol 3-phosphate => Coenzyme A + LysoPA(22:5(7Z,10Z,13Z,16Z,19Z)/0:0); catalysed by Glycerol-3-phosphate acyltransferase (GPAM)
3. LysoPA(22:5(7Z,10Z,13Z,16Z,19Z)/0:0) + Palmitoleyl-CoA => PA(22:5(7Z,10Z,13Z,16Z,19Z)/16:1(9Z)) + Coenzyme A; catalysed by 1-Acyl-sn-glycerol-3-phosphate acyltransferase epsilon (AGPAT5)
4. Cytidine triphosphate + PA(22:5(7Z,10Z,13Z,16Z,19Z)/16:1(9Z)) => Pyrophosphate + CDP-DG(22:5(7Z,10Z,13Z,16Z,19Z)/16:1(9Z)); catalysed by Phosphatidate cytidylyltransferase 2 (CDS2)
5. CDP-DG(22:5(7Z,10Z,13Z,16Z,19Z)/16:1(9Z)) + Glycerol 3-phosphate => PGP(22:5(7Z,10Z,13Z,16Z,19Z)/16:1(9Z)) + Cytidine monophosphate; catalysed by CDP-diacylglycerol--glycerol-3-phosphate 3-phosphatidyltransferase, mitochondrial (PGS1)

Proteins:
Glycerol-3-phosphate dehydrogenase [NAD(+)], cytoplasmic (GPD1, P21695); 1-Acyl-sn-glycerol-3-phosphate acyltransferase epsilon (AGPAT5, Q9NUQ2); Phosphatidate cytidylyltransferase 2 (CDS2, O95674); CDP-diacylglycerol--glycerol-3-phosphate 3-phosphatidyltransferase, mitochondrial (PGS1, Q32NB8); Phosphatidylglycerophosphatase and protein-tyrosine phosphatase 1 (PTPMT1, Q8WUK0); Cardiolipin synthase (CRLS1, Q9UJA2); Glycerol-3-phosphate acyltransferase

Genes in the diagram:
GPAM

Metabolites:
CDP-DG(22:5(4Z,7Z,10Z,13Z,16Z)/16:1(9Z)); CDP-DG(22:5(7Z,10Z,13Z,16Z,19Z)/16:1(9Z)); Clupanodonoyl-CoA; Coenzyme A; Cytidine monophosphate; Cytidine triphosphate; Dihydroxyacetone phosphate; Glycerol 3-phosphate; Hydrogen Ion; LysoPA(22:5(7Z,10Z,13Z,16Z,19Z)/0:0); NAD; NADH; PA(22:5(7Z,10Z,13Z,16Z,19Z)/16:1(9Z)); Palmitoleyl-CoA; PG(16:0/16:0); PGP(22:5(7Z,10Z,13Z,16Z,19Z)/16:1(9Z)); Phosphate; Pyrophosphate; Water

References:
PMID 16678169, PMID 21173190, PMID 22409430, PMID 16460752, PMID 24549054, PMID 7772607, PMID 14702039, PMID 17974005